One subsystem of Lactobacillus salivarius strain KLF002 (Tjmoutinho/Lactobacillus), a genome-scale metabolic model of Ligilactobacillus salivarius: 6 reactions and 5 genes.
The model file names no subsystems; reactions are grouped by the subsystem or pathway that their identifiers have in BiGG, VMH, KEGG or MetaCyc, so a group may be only a fragment of its pathway.

reaction | equation | compartment | EC | gene rule | PMID
ATP:thiamine diphosphotransferase | ATP + Thiamin <=> AMP + TPP + H+ | cytosol | 2.7.6.2 | 1624__SBML_DOTVSBML_DOT__peg_._1408 | -
ATP:thiamin-phosphate phosphotransferase | ATP + H+ + Thiamine phosphate <=> ADP + TPP | cytosol | 2.7.4.16 | 1624__SBML_DOTVSBML_DOT__peg_._2255 | -
Thiamin hydrolase | H2O + Thiamin => H+ + Toxopyrimidine + 4-Methyl-5--2-hydroxyethyl-thiazole | cytosol | 3.5.99.2 | 1624__SBML_DOTVSBML_DOT__peg_._267 | -
ATP:4-amino-5-hydroxymethyl-2-methylpyrimidine 5-phosphotransferase | ATP + Toxopyrimidine <=> ADP + H+ + 4-Amino-5-phosphomethyl-2-methylpyrimidine | cytosol | 2.7.1.49 | 1624__SBML_DOTVSBML_DOT__peg_._1074 | -
ATP:4-amino-2-methyl-5-phosphomethylpyrimidine phosphotransferase | ATP + H+ + 4-Amino-5-phosphomethyl-2-methylpyrimidine <=> ADP + 4-Amino-2-methyl-5-diphosphomethylpyrimidine | cytosol | 2.7.4.7 | 1624__SBML_DOTVSBML_DOT__peg_._1074 | -
1-Deoxy-D-xylulose-5-phosphate pyruvate-lyase (carboxylating) | Pyruvate + H+ + Glyceraldehyde3-phosphate => CO2 + 1-deoxy-D-xylulose5-phosphate | cytosol | 2.2.1.7 | 1624__SBML_DOTVSBML_DOT__peg_._881 | -

Genes: 1624__SBML_DOTVSBML_DOT__peg_._1074, 1624__SBML_DOTVSBML_DOT__peg_._1408, 1624__SBML_DOTVSBML_DOT__peg_._267, 1624__SBML_DOTVSBML_DOT__peg_._881, 1624__SBML_DOTVSBML_DOT__peg_._2255

Subsystem: Thiamine metabolism